# 2-Oxocarboxylic acid metabolism - Martelella mediterranea
KEGG pathway mmed01210
Organism: Martelella mediterranea (Prokaryotes > Bacteria > Alphaproteobacteria > Martelella)
The steps and any description are KEGG's general ones. This genome's genes are matched to them by orthology.
Class: Pathway map

Valine/isoleucine biosynthesis, pyruvate => valine / 2-oxobutanoate => isoleucine (module M00019, complete in this genome):
(1) Pyruvate => (S)-2-Acetolactate. (S)-2-Acetolactate + CO2 <=> 2 Pyruvate (R00226, EC 2.2.1.6). Catalysed by acetolactate synthase I/II/III large subunit: ilvX (Mame_01704), ilvI (Mame_02726), pox5 (Mame_04641), ilvG (Mame_05256); acetolactate synthase I/III small subunit: ilvH (Mame_02727).
(2) (S)-2-Acetolactate <=> 3-Hydroxy-3-methyl-2-oxobutanoic acid (R05071, EC 1.1.1.86). Catalysed by ketol-acid reductoisomerase: ilvC (Mame_03042).
(3) 3-Hydroxy-3-methyl-2-oxobutanoic acid => (R)-2,3-Dihydroxy-3-methylbutanoate. (R)-2,3-Dihydroxy-3-methylbutanoate + NADP+ <=> 3-Hydroxy-3-methyl-2-oxobutanoic acid + NADPH + H+ (R04440, EC 1.1.1.86). Catalysed by ketol-acid reductoisomerase: ilvC.
  Alternative to steps 2-3: (S)-2-Acetolactate => (R)-2,3-Dihydroxy-3-methylbutanoate. (R)-2,3-Dihydroxy-3-methylbutanoate + NADP+ <=> (S)-2-Acetolactate + NADPH + H+ (R04439, EC 1.1.1.86). Catalysed by ketol-acid reductoisomerase: ilvC.
(4) (R)-2,3-Dihydroxy-3-methylbutanoate => 3-Methyl-2-oxobutanoic acid. (R)-2,3-Dihydroxy-3-methylbutanoate <=> 3-Methyl-2-oxobutanoic acid + H2O (R04441, EC 4.2.1.9). Catalysed by dihydroxy-acid dehydratase: ilvD (Mame_03947).
(5) 3-Methyl-2-oxobutanoic acid <=> L-Valine. L-Valine + 2-Oxoglutarate <=> 3-Methyl-2-oxobutanoic acid + L-Glutamate (R01214, EC 2.6.1.42). Catalysed by branched-chain amino acid aminotransferase: ilvE (Mame_02334).
(6) New starting compound: 2-Oxobutanoate => (S)-2-Aceto-2-hydroxybutanoate. Pyruvate + 2-Oxobutanoate <=> (S)-2-Aceto-2-hydroxybutanoate + CO2 (R08648, EC 2.2.1.6). Catalysed by acetolactate synthase I/II/III large subunit: ilvX, ilvI, pox5, ilvG; acetolactate synthase I/III small subunit: ilvH.
(7) (S)-2-Aceto-2-hydroxybutanoate <=> (R)-3-Hydroxy-3-methyl-2-oxopentanoate (R05069, EC 1.1.1.86). Catalysed by ketol-acid reductoisomerase: ilvC.
(8) (R)-3-Hydroxy-3-methyl-2-oxopentanoate => (R)-2,3-Dihydroxy-3-methylpentanoate. (R)-2,3-Dihydroxy-3-methylpentanoate + NADP+ <=> (R)-3-Hydroxy-3-methyl-2-oxopentanoate + NADPH + H+ (R05068, EC 1.1.1.86). Catalysed by ketol-acid reductoisomerase: ilvC.
(9) (R)-2,3-Dihydroxy-3-methylpentanoate => (S)-3-Methyl-2-oxopentanoic acid. (R)-2,3-Dihydroxy-3-methylpentanoate <=> (S)-3-Methyl-2-oxopentanoic acid + H2O (R05070, EC 4.2.1.9). Catalysed by dihydroxy-acid dehydratase: ilvD.
(10) (S)-3-Methyl-2-oxopentanoic acid <=> L-Isoleucine. L-Isoleucine + 2-Oxoglutarate <=> (S)-3-Methyl-2-oxopentanoic acid + L-Glutamate (R02199, EC 2.6.1.42). Catalysed by branched-chain amino acid aminotransferase: ilvE.

Citrate cycle, first carbon oxidation, oxaloacetate => 2-oxoglutarate (module M00010, complete in this genome):
(1) Oxaloacetate + Acetyl-CoA => Citrate. Citrate + CoA <=> Acetyl-CoA + H2O + Oxaloacetate (R00351, EC 2.3.3.1). Catalysed by citrate synthase: gltA (Mame_03168), citA (Mame_04596).
(2) Citrate => Isocitrate. Citrate <=> cis-Aconitate + H2O (R01325, EC 4.2.1.3). Catalysed by aconitate hydratase: acnA (Mame_04240). Then: Isocitrate <=> cis-Aconitate + H2O (R01900, EC 4.2.1.3). Catalysed by aconitate hydratase: acnA. Alternatively: Citrate <=> Isocitrate (R01324, EC 4.2.1.3). Catalysed by aconitate hydratase: acnA.
(3) Isocitrate => 2-Oxoglutarate. Isocitrate + NADP+ <=> Oxalosuccinate + NADPH + H+ (R01899, EC 1.1.1.42). Catalysed by isocitrate dehydrogenase: icd (Mame_03311). Then: Oxalosuccinate <=> 2-Oxoglutarate + CO2 (R00268, EC 1.1.1.42). Catalysed by isocitrate dehydrogenase: icd. Alternatively: Isocitrate + NADP+ <=> 2-Oxoglutarate + CO2 + NADPH + H+ (R00267, EC 1.1.1.42). Catalysed by isocitrate dehydrogenase: icd.

Ornithine biosynthesis, glutamate => ornithine (module M00028, complete in this genome):
(1) L-Glutamate => N-Acetyl-L-glutamate. Acetyl-CoA + L-Glutamate <=> CoA + N-Acetyl-L-glutamate (R00259, EC 2.3.1.1). Catalysed by glutamate N-acetyltransferase / amino-acid N-acetyltransferase: argJ (Mame_03813).
(2) N-Acetyl-L-glutamate => N-Acetyl-L-glutamate 5-phosphate. ATP + N-Acetyl-L-glutamate <=> ADP + N-Acetyl-L-glutamate 5-phosphate (R02649, EC 2.7.2.8). Catalysed by acetylglutamate kinase: argB (Mame_02349).
(3) N-Acetyl-L-glutamate 5-phosphate => N-Acetyl-L-glutamate 5-semialdehyde. N-Acetyl-L-glutamate 5-semialdehyde + Orthophosphate + NADP+ <=> N-Acetyl-L-glutamate 5-phosphate + NADPH + H+ (R03443, EC 1.2.1.38). Catalysed by N-acetyl-gamma-glutamyl-phosphate reductase: argC (Mame_03319).
(4) N-Acetyl-L-glutamate 5-semialdehyde => N-Acetylornithine. N-Acetylornithine + 2-Oxoglutarate <=> N-Acetyl-L-glutamate 5-semialdehyde + L-Glutamate (R02283, EC 2.6.1.11). Catalysed by acetylornithine/N-succinyldiaminopimelate aminotransferase: argD (Mame_04287).
(5) N-Acetylornithine => L-Ornithine. N-Acetylornithine + H2O <=> Acetate + L-Ornithine (R00669, EC 3.5.1.16). Catalysed by acetylornithine deacetylase: argE_1 (Mame_00078), argE_2 (Mame_00203). Alternatively: N-Acetylornithine + L-Glutamate <=> L-Ornithine + N-Acetyl-L-glutamate (R02282, EC 2.3.1.35). Catalysed by glutamate N-acetyltransferase / amino-acid N-acetyltransferase: argJ.

Leucine biosynthesis, 2-oxoisovalerate => 2-oxoisocaproate (module M00432, complete in this genome):
(1) 3-Methyl-2-oxobutanoic acid + Acetyl-CoA => alpha-Isopropylmalate. alpha-Isopropylmalate + CoA <=> Acetyl-CoA + 3-Methyl-2-oxobutanoic acid + H2O (R01213, EC 2.3.3.13). Catalysed by 2-isopropylmalate synthase: leuA_1 (Mame_02646), leuA_2 (Mame_04080).
(2) alpha-Isopropylmalate => (2R,3S)-3-Isopropylmalate. alpha-Isopropylmalate <=> 2-Isopropylmaleate + H2O (R03968, EC 4.2.1.33). Catalysed by 3-isopropylmalate/(R)-2-methylmalate dehydratase large subunit: leuC (Mame_04214); 3-isopropylmalate/(R)-2-methylmalate dehydratase small subunit: leuD (Mame_02081). Then: (2R,3S)-3-Isopropylmalate <=> 2-Isopropylmaleate + H2O (R04001, EC 4.2.1.33). Catalysed by 3-isopropylmalate/(R)-2-methylmalate dehydratase large subunit: leuC; 3-isopropylmalate/(R)-2-methylmalate dehydratase small subunit: leuD.
(3) (2R,3S)-3-Isopropylmalate => 4-Methyl-2-oxopentanoate. (2R,3S)-3-Isopropylmalate + NAD+ <=> (2S)-2-Isopropyl-3-oxosuccinate + NADH + H+ (R04426, EC 1.1.1.85). Catalysed by 3-isopropylmalate dehydrogenase: leuB (Mame_02239). Then: 4-Methyl-2-oxopentanoate + CO2 <=> (2S)-2-Isopropyl-3-oxosuccinate (R01652). Non-enzymatic.

Isoleucine biosynthesis, pyruvate => 2-oxobutanoate (module M00535, partly present):
(1) Pyruvate => (R)-2-Methylmalate. Reaction R07399. No gene is listed for this step.
(2) (R)-2-Methylmalate => 2-Methylmaleate. (R)-2-Methylmalate <=> 2-Methylmaleate + H2O (R03896, EC 4.2.1.35). Catalysed by 3-isopropylmalate/(R)-2-methylmalate dehydratase large subunit: leuC; 3-isopropylmalate/(R)-2-methylmalate dehydratase small subunit: leuD.
(3) 2-Methylmaleate => D-erythro-3-Methylmalate. 2-Methylmaleate + H2O <=> D-erythro-3-Methylmalate (R03898, EC 4.2.1.35). Catalysed by 3-isopropylmalate/(R)-2-methylmalate dehydratase large subunit: leuC; 3-isopropylmalate/(R)-2-methylmalate dehydratase small subunit: leuD.
(4) D-erythro-3-Methylmalate => 2-Oxobutanoate. 2-Oxobutanoate + CO2 + NADH + H+ <=> D-erythro-3-Methylmalate + NAD+ (R00994, EC 1.1.1.85). Catalysed by 3-isopropylmalate dehydrogenase: leuB.

Further reactions:
  L-Aspartate => 4-Phospho-L-aspartate. ATP + L-Aspartate <=> ADP + 4-Phospho-L-aspartate (R00480, EC 2.7.2.4). Catalysed by aspartate kinase: lysC (Mame_01312).
  4-Phospho-L-aspartate => L-Aspartate 4-semialdehyde. L-Aspartate 4-semialdehyde + Orthophosphate + NADP+ <=> 4-Phospho-L-aspartate + NADPH + H+ (R02291, EC 1.2.1.11). Catalysed by aspartate-semialdehyde dehydrogenase: asd2 (Mame_02242).
  Links 2-Oxoglutarate + L-Phenylalanine and L-Glutamate + Phenylpyruvate. L-Phenylalanine + 2-Oxoglutarate <=> Phenylpyruvate + L-Glutamate (R00694, EC 2.6.1.1). Catalysed by aspartate aminotransferase: Mame_01720, Mame_01805, Mame_03421.
  Links 2-Oxoglutarate + L-Tyrosine and L-Glutamate + 3-(4-Hydroxyphenyl)pyruvate. L-Tyrosine + 2-Oxoglutarate <=> 3-(4-Hydroxyphenyl)pyruvate + L-Glutamate (R00734, EC 2.6.1.1). Catalysed by aspartate aminotransferase: Mame_01720, Mame_01805, Mame_03421.
  2-Oxoglutarate => Succinyl-CoA. 2-Oxoglutarate + CoA + NAD+ <=> Succinyl-CoA + CO2 + NADH + H+ (R08549, EC 1.2.1.105). Catalysed by 2-oxoglutarate dehydrogenase E1 component: sucA (Mame_02094); dihydrolipoyl dehydrogenase: lpd3 (Mame_02098), lpd_1 (Mame_02763), lpdA (Mame_04651); 2-oxoglutarate dehydrogenase E2 component (dihydrolipoamide succinyltransferase): sucB (Mame_02095).
  2-Oxoadipate => Glutaryl-CoA. 2-Oxoadipate + CoA + NAD+ <=> Glutaryl-CoA + CO2 + NADH + H+ (R01933, EC 1.2.1.-). Catalysed by dihydrolipoyl dehydrogenase: lpd3, lpd_1, lpdA; 2-oxoglutarate dehydrogenase E2 component (dihydrolipoamide succinyltransferase): sucB.
  Pyruvate => Acetyl-CoA. Pyruvate + CoA + NAD+ <=> Acetyl-CoA + CO2 + NADH + H+ (R00209, EC 1.2.1.104). Catalysed by pyruvate dehydrogenase E1 component subunit alpha: acoA (Mame_02758); pyruvate dehydrogenase E1 component subunit beta: bfmBAB (Mame_02759); pyruvate dehydrogenase E1 component: aceE (Mame_04649); dihydrolipoyl dehydrogenase: lpd3, lpd_1, lpdA; pyruvate dehydrogenase E2 component (dihydrolipoyllysine-residue acetyltransferase): pdhC (Mame_02760), aceF (Mame_04650).
  3-Methyl-2-oxobutanoic acid => 2-Methylpropanoyl-CoA. 3-Methyl-2-oxobutanoic acid + CoA + NAD+ <=> 2-Methylpropanoyl-CoA + CO2 + NADH + H+ (R01210, EC 1.2.1.25). Catalysed by dihydrolipoyl dehydrogenase: lpd3, lpd_1, lpdA; 2-oxoisovalerate dehydrogenase E1 component: pdhB (Mame_01542).
  2-Oxobutanoate <=> (S)-2-Aminobutanoate. (S)-2-Aminobutanoate + 2-Oxoglutarate <=> 2-Oxobutanoate + L-Glutamate (R10991, EC 2.6.1.42). Catalysed by branched-chain amino acid aminotransferase: ilvE.
  (S)-3-Methyl-2-oxopentanoic acid => (S)-2-Methylbutanoyl-CoA. (S)-3-Methyl-2-oxopentanoic acid + CoA + NAD+ <=> (S)-2-Methylbutanoyl-CoA + CO2 + NADH + H+ (R03171, EC 1.2.1.25). Catalysed by dihydrolipoyl dehydrogenase: lpd3, lpd_1, lpdA; 2-oxoisovalerate dehydrogenase E1 component: pdhB.
  Oxaloacetate <=> L-Aspartate. L-Aspartate + 2-Oxoglutarate <=> Oxaloacetate + L-Glutamate (R00355, EC 2.6.1.1). Catalysed by aspartate aminotransferase: Mame_01720, Mame_01805, Mame_03421.
  alpha-Isopropylmalate => (2R,3S)-3-Isopropylmalate. (2R,3S)-3-Isopropylmalate <=> alpha-Isopropylmalate (R10170, EC 4.2.1.33). Catalysed by 3-isopropylmalate/(R)-2-methylmalate dehydratase large subunit: leuC; 3-isopropylmalate/(R)-2-methylmalate dehydratase small subunit: leuD.
  (2R,3S)-3-Isopropylmalate => 4-Methyl-2-oxopentanoate. (2R,3S)-3-Isopropylmalate + NAD+ <=> 4-Methyl-2-oxopentanoate + CO2 + NADH + H+ (R10052, EC 1.1.1.85). Catalysed by 3-isopropylmalate dehydrogenase: leuB.
  4-Methyl-2-oxopentanoate <=> L-Leucine. L-Leucine + 2-Oxoglutarate <=> 4-Methyl-2-oxopentanoate + L-Glutamate (R01090, EC 2.6.1.42). Catalysed by branched-chain amino acid aminotransferase: ilvE.
  4-Methyl-2-oxopentanoate => 3-Methylbutanoyl-CoA. 4-Methyl-2-oxopentanoate + CoA + NAD+ <=> 3-Methylbutanoyl-CoA + CO2 + NADH + H+ (R01651, EC 1.2.1.25). Catalysed by dihydrolipoyl dehydrogenase: lpd3, lpd_1, lpdA; 2-oxoisovalerate dehydrogenase E1 component: pdhB.
  2-(2'-Methylthio)ethylmalic acid <=> 3-(2'-Methylthio)ethylmalic acid (R08620, EC 4.2.1.170). Catalysed by 3-isopropylmalate/(R)-2-methylmalate dehydratase large subunit: leuC.
  Links 2-Oxo-5-methylthiopentanoic acid and Homomethionine. 2-Oxo-5-methylthiopentanoic acid + L-Amino acid <=> Homomethionine + 2-Oxo acid (R08622, EC 2.6.1.-). Catalysed by branched-chain amino acid aminotransferase: ilvE.
  2-(3'-Methylthio)propylmalic acid <=> 3-(3'-Methylthio)propylmalic acid (R08624, EC 4.2.1.170). Catalysed by 3-isopropylmalate/(R)-2-methylmalate dehydratase large subunit: leuC.
  Links 2-Oxo-6-methylthiohexanoic acid and Dihomomethionine. 2-Oxo-6-methylthiohexanoic acid + L-Amino acid <=> Dihomomethionine + 2-Oxo acid (R08626, EC 2.6.1.-). Catalysed by branched-chain amino acid aminotransferase: ilvE.
  2-(4'-Methylthio)butylmalic acid <=> 3-(4'-Methylthio)butylmalic acid (R08628, EC 4.2.1.170). Catalysed by 3-isopropylmalate/(R)-2-methylmalate dehydratase large subunit: leuC.
  2-(5'-Methylthio)pentylmalic acid <=> 3-(5'-Methylthio)pentylmalic acid (R08634, EC 4.2.1.170). Catalysed by 3-isopropylmalate/(R)-2-methylmalate dehydratase large subunit: leuC.
  2-(6'-Methylthio)hexylmalic acid <=> 3-(6'-Methylthio)hexylmalic acid (R08641, EC 4.2.1.170). Catalysed by 3-isopropylmalate/(R)-2-methylmalate dehydratase large subunit: leuC.
  2-(7'-Methylthio)heptylmalic acid <=> 3-(7'-Methylthio)heptylmalic acid (R08645, EC 4.2.1.170). Catalysed by 3-isopropylmalate/(R)-2-methylmalate dehydratase large subunit: leuC.

Modules complete in this genome:
  Valine/isoleucine biosynthesis, pyruvate => valine / 2-oxobutanoate => isoleucine (M00019)
  Ornithine biosynthesis, glutamate => ornithine (M00028)
  Citrate cycle, first carbon oxidation, oxaloacetate => 2-oxoglutarate (M00010)
  Citrate cycle, second carbon oxidation, 2-oxoglutarate => oxaloacetate (M00011)
  Leucine biosynthesis, 2-oxoisovalerate => 2-oxoisocaproate (M00432)
  Pyruvate oxidation, pyruvate => acetyl-CoA (M00307)
